A KEGG organism pathway
Organism: Nitrosopumilus ureiphilus (Prokaryotes > Archaea > Nitrososphaerota > Nitrosopumilus)
Derived from the reference map by orthology, which does not show that the pathway is active here.

[Reaction sequence 1]
1. Pyruvate => (S)-2-Acetolactate. (S)-2-Acetolactate + CO2 <=> 2 Pyruvate (R00226, EC 2.2.1.6). Catalysed by acetolactate synthase I/II/III large subunit: C5F50_02755, ilvB (C5F50_08110); acetolactate synthase I/III small subunit: C5F50_08105.
2. (S)-2-Acetolactate <=> 3-Hydroxy-3-methyl-2-oxobutanoic acid (R05071, EC 1.1.1.86). Catalysed by ketol-acid reductoisomerase: C5F50_07605.
3. 3-Hydroxy-3-methyl-2-oxobutanoic acid => (R)-2,3-Dihydroxy-3-methylbutanoate. (R)-2,3-Dihydroxy-3-methylbutanoate + NADP+ <=> 3-Hydroxy-3-methyl-2-oxobutanoic acid + NADPH + H+ (R04440, EC 1.1.1.86). Catalysed by ketol-acid reductoisomerase: C5F50_07605.
* Alternative to steps 2-3: (S)-2-Acetolactate => (R)-2,3-Dihydroxy-3-methylbutanoate. (R)-2,3-Dihydroxy-3-methylbutanoate + NADP+ <=> (S)-2-Acetolactate + NADPH + H+ (R04439, EC 1.1.1.86). Catalysed by ketol-acid reductoisomerase: C5F50_07605.
4. (R)-2,3-Dihydroxy-3-methylbutanoate => 3-Methyl-2-oxobutanoic acid. (R)-2,3-Dihydroxy-3-methylbutanoate <=> 3-Methyl-2-oxobutanoic acid + H2O (R04441, EC 4.2.1.9). Catalysed by dihydroxy-acid dehydratase: ilvD (C5F50_06550).
5. 3-Methyl-2-oxobutanoic acid <=> L-Valine. L-Valine + 2-Oxoglutarate <=> 3-Methyl-2-oxobutanoic acid + L-Glutamate (R01214, EC 2.6.1.42). Catalysed by branched-chain amino acid aminotransferase: C5F50_01225, C5F50_01605.
6. New starting compound: 2-Oxobutanoate => (S)-2-Aceto-2-hydroxybutanoate. Pyruvate + 2-Oxobutanoate <=> (S)-2-Aceto-2-hydroxybutanoate + CO2 (R08648, EC 2.2.1.6). Catalysed by acetolactate synthase I/II/III large subunit: C5F50_02755, ilvB; acetolactate synthase I/III small subunit: C5F50_08105.
7. (S)-2-Aceto-2-hydroxybutanoate <=> (R)-3-Hydroxy-3-methyl-2-oxopentanoate (R05069, EC 1.1.1.86). Catalysed by ketol-acid reductoisomerase: C5F50_07605.
8. (R)-3-Hydroxy-3-methyl-2-oxopentanoate => (R)-2,3-Dihydroxy-3-methylpentanoate. (R)-2,3-Dihydroxy-3-methylpentanoate + NADP+ <=> (R)-3-Hydroxy-3-methyl-2-oxopentanoate + NADPH + H+ (R05068, EC 1.1.1.86). Catalysed by ketol-acid reductoisomerase: C5F50_07605.
9. (R)-2,3-Dihydroxy-3-methylpentanoate => (S)-3-Methyl-2-oxopentanoic acid. (R)-2,3-Dihydroxy-3-methylpentanoate <=> (S)-3-Methyl-2-oxopentanoic acid + H2O (R05070, EC 4.2.1.9). Catalysed by dihydroxy-acid dehydratase: ilvD.
10. (S)-3-Methyl-2-oxopentanoic acid <=> L-Isoleucine. L-Isoleucine + 2-Oxoglutarate <=> (S)-3-Methyl-2-oxopentanoic acid + L-Glutamate (R02199, EC 2.6.1.42). Catalysed by branched-chain amino acid aminotransferase: C5F50_01225, C5F50_01605.

[Reaction sequence 2]
1. L-Aspartate => 4-Phospho-L-aspartate. ATP + L-Aspartate <=> ADP + 4-Phospho-L-aspartate (R00480, EC 2.7.2.4). Catalysed by aspartate kinase: C5F50_01215, C5F50_12395.
2. 4-Phospho-L-aspartate => L-Aspartate 4-semialdehyde. L-Aspartate 4-semialdehyde + Orthophosphate + NADP+ <=> 4-Phospho-L-aspartate + NADPH + H+ (R02291, EC 1.2.1.11). Catalysed by aspartate-semialdehyde dehydrogenase: asd (C5F50_11560).
3. L-Aspartate 4-semialdehyde => L-Homoserine. L-Homoserine + NAD+ <=> L-Aspartate 4-semialdehyde + NADH + H+ (R01773, EC 1.1.1.3). Catalysed by homoserine dehydrogenase: C5F50_05215. Alternatively: L-Homoserine + NADP+ <=> L-Aspartate 4-semialdehyde + NADPH + H+ (R01775, EC 1.1.1.3). Catalysed by homoserine dehydrogenase: C5F50_05215.
4. L-Homoserine => O-Phospho-L-homoserine. ATP + L-Homoserine <=> ADP + O-Phospho-L-homoserine (R01771, EC 2.7.1.39). Catalysed by homoserine kinase: C5F50_00205.
5. O-Phospho-L-homoserine => L-Threonine. O-Phospho-L-homoserine + H2O <=> L-Threonine + Orthophosphate (R01466, EC 4.2.3.1). Catalysed by threonine synthase: thrC (C5F50_06245), C5F50_11345.

[Reaction sequence 3]
1. L-2-Aminoadipate => LysW-gamma-L-alpha-aminoadipate. L-2-Aminoadipate + alpha-Aminoadipate carrier protein LysW + ATP <=> LysW-gamma-L-alpha-aminoadipate + ADP + Orthophosphate (R09775, EC 6.3.2.43). Catalysed by [lysine-biosynthesis-protein LysW]---L-2-aminoadipate ligase: lysX (C5F50_09705), lysX (C5F50_09740).
2. LysW-gamma-L-alpha-aminoadipate => LysW-gamma-L-alpha-aminoadipyl 6-phosphate. LysW-gamma-L-alpha-aminoadipate + ATP <=> LysW-gamma-L-alpha-aminoadipyl 6-phosphate + ADP (R09776, EC 2.7.2.17). Catalysed by [amino group carrier protein]-L-2-aminoadipate/L-glutamate 6-kinase: argB (C5F50_09715).
3. LysW-gamma-L-alpha-aminoadipyl 6-phosphate => LysW-gamma-L-alpha-aminoadipate 6-semialdehyde. LysW-gamma-L-alpha-aminoadipyl 6-phosphate + NADPH + H+ <=> LysW-gamma-L-alpha-aminoadipate 6-semialdehyde + NADP+ + Orthophosphate (R09777, EC 1.2.1.103). Catalysed by [amino group carrier protein]-6-phospho-L-2-aminoadipate/5-phospho-L-glutamate reductase: C5F50_09710.
4. LysW-gamma-L-alpha-aminoadipate 6-semialdehyde => LysW-gamma-L-lysine. LysW-gamma-L-alpha-aminoadipate 6-semialdehyde + L-Glutamate <=> LysW-gamma-L-lysine + 2-Oxoglutarate (R09778, EC 2.6.1.118). Catalysed by [amino-group carrier protein]-gamma-(L-lysyl/L-ornithyl)-L-glutamate aminotransferase: C5F50_09720.
5. LysW-gamma-L-lysine => L-Lysine. LysW-gamma-L-lysine + H2O <=> L-Lysine + alpha-Aminoadipate carrier protein LysW (R09779, EC 3.5.1.130). Catalysed by [amino group carrier protein]-lysine/ornithine hydrolase: C5F50_09745.

[Reaction sequence 4]
1. Oxaloacetate + Acetyl-CoA => Citrate. Citrate + CoA <=> Acetyl-CoA + H2O + Oxaloacetate (R00351, EC 2.3.3.5). Catalysed by 2-methylcitrate synthase: C5F50_08400.
2. Citrate => Isocitrate. Citrate <=> cis-Aconitate + H2O (R01325, EC 4.2.1.3). Catalysed by aconitate hydratase: C5F50_10970. Then: Isocitrate <=> cis-Aconitate + H2O (R01900, EC 4.2.1.3). Catalysed by aconitate hydratase: C5F50_10970. Alternatively: Citrate <=> Isocitrate (R01324, EC 4.2.1.3). Catalysed by aconitate hydratase: C5F50_10970.
3. Isocitrate => 2-Oxoglutarate. Isocitrate + NAD+ <=> 2-Oxoglutarate + CO2 + NADH + H+ (R00709, EC 1.1.1.41). Catalysed by isocitrate dehydrogenase (NAD+): C5F50_10255.

[Reaction sequence 5]
1. Carbamoyl phosphate + L-Ornithine => L-Citrulline. Carbamoyl phosphate + L-Ornithine <=> Orthophosphate + L-Citrulline (R01398, EC 2.1.3.3). Catalysed by ornithine carbamoyltransferase: argF (C5F50_02830).
2. L-Citrulline + L-Aspartate => N-(L-Arginino)succinate. ATP + L-Citrulline + L-Aspartate <=> AMP + Diphosphate + N-(L-Arginino)succinate (R01954, EC 6.3.4.5). Catalysed by argininosuccinate synthase: C5F50_09695.
3. N-(L-Arginino)succinate => L-Arginine + Fumarate. N-(L-Arginino)succinate <=> Fumarate + L-Arginine (R01086, EC 4.3.2.1). Catalysed by argininosuccinate lyase: argH (C5F50_01685).

[Reaction sequence 6 (genes listed for only part of it)]
1. 5-Phospho-alpha-D-ribose 1-diphosphate => 1-(5-Phospho-D-ribosyl)-ATP. 1-(5-Phospho-D-ribosyl)-ATP + Diphosphate <=> ATP + 5-Phospho-alpha-D-ribose 1-diphosphate (R01071, EC 2.4.2.17). Catalysed by ATP phosphoribosyltransferase: hisG (C5F50_11410).
2. 1-(5-Phospho-D-ribosyl)-ATP => Phosphoribosyl-AMP. Reaction R04035. No gene is listed for this step.
3. Phosphoribosyl-AMP => 5-(5-Phospho-D-ribosylaminoformimino)-1-(5-phosphoribosyl)-imidazole-4-carboxamide. Phosphoribosyl-AMP + H2O <=> 5-(5-Phospho-D-ribosylaminoformimino)-1-(5-phosphoribosyl)-imidazole-4-carboxamide (R04037, EC 3.5.4.19). Catalysed by phosphoribosyl-AMP cyclohydrolase: C5F50_11355.
4. 5-(5-Phospho-D-ribosylaminoformimino)-1-(5-phosphoribosyl)-imidazole-4-carboxamide <=> N-(5'-Phospho-D-1'-ribulosylformimino)-5-amino-1-(5''-phospho-D-ribosyl)-4-imidazolecarboxamide (R04640, EC 5.3.1.16). Catalysed by phosphoribosylformimino-5-aminoimidazole carboxamide ribotide isomerase: hisA (C5F50_11380).
5. N-(5'-Phospho-D-1'-ribulosylformimino)-5-amino-1-(5''-phospho-D-ribosyl)-4-imidazolecarboxamide => D-erythro-1-(Imidazol-4-yl)glycerol 3-phosphate. N-(5'-Phospho-D-1'-ribulosylformimino)-5-amino-1-(5''-phospho-D-ribosyl)-4-imidazolecarboxamide + L-Glutamine <=> D-erythro-1-(Imidazol-4-yl)glycerol 3-phosphate + 1-(5'-Phosphoribosyl)-5-amino-4-imidazolecarboxamide + L-Glutamate (R04558, EC 4.3.2.10). Catalysed by imidazole glycerol-phosphate synthase subunit HisF: C5F50_11375; imidazole glycerol-phosphate synthase subunit HisH: hisH (C5F50_11385).
6. D-erythro-1-(Imidazol-4-yl)glycerol 3-phosphate => 3-(Imidazol-4-yl)-2-oxopropyl phosphate. D-erythro-1-(Imidazol-4-yl)glycerol 3-phosphate <=> 3-(Imidazol-4-yl)-2-oxopropyl phosphate + H2O (R03457, EC 4.2.1.19). Catalysed by imidazoleglycerol-phosphate dehydratase: C5F50_11390.
7. 3-(Imidazol-4-yl)-2-oxopropyl phosphate => L-Histidinol phosphate. L-Histidinol phosphate + 2-Oxoglutarate <=> 3-(Imidazol-4-yl)-2-oxopropyl phosphate + L-Glutamate (R03243, EC 2.6.1.9). Catalysed by histidinol-phosphate aminotransferase: hisC (C5F50_11400).
8. L-Histidinol phosphate => L-Histidinol. Reaction R03013. No gene is listed for this step.
9. L-Histidinol => L-Histidinal. L-Histidinol + NAD+ <=> L-Histidinal + NADH + H+ (R03012, EC 1.1.1.23). Catalysed by histidinol dehydrogenase: hisD (C5F50_11405).
10. L-Histidinal => L-Histidine. L-Histidinal + H2O + NAD+ <=> L-Histidine + NADH + H+ (R01163, EC 1.1.1.23). Catalysed by histidinol dehydrogenase: hisD.

[Reaction sequence 7 (genes listed for only part of it)]
1. Glycerone phosphate <=> D-Glyceraldehyde 3-phosphate. D-Glyceraldehyde 3-phosphate <=> Glycerone phosphate (R01015, EC 5.3.1.1). Catalysed by triosephosphate isomerase (TIM): tpiA (C5F50_07445).
2. D-Glyceraldehyde 3-phosphate <=> 3-Phospho-D-glyceroyl phosphate. D-Glyceraldehyde 3-phosphate + Orthophosphate + NAD+ <=> 3-Phospho-D-glyceroyl phosphate + NADH + H+ (R01061, EC 1.2.1.59). Catalysed by glyceraldehyde-3-phosphate dehydrogenase (NAD(P)+) (phosphorylating): C5F50_06235. Alternatively: D-Glyceraldehyde 3-phosphate + Orthophosphate + NADP+ <=> 3-Phospho-D-glyceroyl phosphate + NADPH + H+ (R01063, EC 1.2.1.59). Catalysed by glyceraldehyde-3-phosphate dehydrogenase (NAD(P)+) (phosphorylating): C5F50_06235.
3. 3-Phospho-D-glyceroyl phosphate <=> 3-Phospho-D-glycerate. ATP + 3-Phospho-D-glycerate <=> ADP + 3-Phospho-D-glyceroyl phosphate (R01512, EC 2.7.2.3). Catalysed by phosphoglycerate kinase: pgk (C5F50_03675).
4. 3-Phospho-D-glycerate <=> 2-Phospho-D-glycerate. 2-Phospho-D-glycerate <=> 3-Phospho-D-glycerate (R01518, EC 5.4.2.11, 5.4.2.12). Catalysed by 2,3-bisphosphoglycerate-dependent phosphoglycerate mutase: C5F50_01025; 2,3-bisphosphoglycerate-independent phosphoglycerate mutase: C5F50_04130.
5. 2-Phospho-D-glycerate <=> Phosphoenolpyruvate. 2-Phospho-D-glycerate <=> Phosphoenolpyruvate + H2O (R00658, EC 4.2.1.11). Catalysed by enolase 1/2/3: C5F50_02295.
6. Phosphoenolpyruvate => Pyruvate. Reaction R00200. No gene is listed for this step.

[Reaction sequence 8 (genes listed for only part of it)]
1. Phosphoenolpyruvate + D-Erythrose 4-phosphate => 2-Dehydro-3-deoxy-D-arabino-heptonate 7-phosphate. Reaction R01826. No gene is listed for this step.
2. 2-Dehydro-3-deoxy-D-arabino-heptonate 7-phosphate => 3-Dehydroquinate. Reaction R03083. No gene is listed for this step.
3. 3-Dehydroquinate => 3-Dehydroshikimate. 3-Dehydroquinate <=> 3-Dehydroshikimate + H2O (R03084, EC 4.2.1.10). Catalysed by 3-dehydroquinate dehydratase I: aroD (C5F50_04210).
4. 3-Dehydroshikimate => Shikimate. Shikimate + NADP+ <=> 3-Dehydroshikimate + NADPH + H+ (R02413, EC 1.1.1.25). Catalysed by shikimate dehydrogenase: aroE (C5F50_04205).
5. Shikimate => Shikimate 3-phosphate. ATP + Shikimate <=> ADP + Shikimate 3-phosphate (R02412, EC 2.7.1.71). Catalysed by shikimate kinase: C5F50_04200.
6. Shikimate 3-phosphate => 5-O-(1-Carboxyvinyl)-3-phosphoshikimate. Phosphoenolpyruvate + Shikimate 3-phosphate <=> Orthophosphate + 5-O-(1-Carboxyvinyl)-3-phosphoshikimate (R03460, EC 2.5.1.19). Catalysed by 3-phosphoshikimate 1-carboxyvinyltransferase: aroA (C5F50_04195).
7. 5-O-(1-Carboxyvinyl)-3-phosphoshikimate => Chorismate. 5-O-(1-Carboxyvinyl)-3-phosphoshikimate <=> Chorismate + Orthophosphate (R01714, EC 4.2.3.5). Catalysed by chorismate synthase: C5F50_04190.

[Reaction sequence 9 (genes listed for only part of it)]
1. Chorismate => Anthranilate. Chorismate + Ammonia <=> Anthranilate + Pyruvate + H2O (R00985, EC 4.1.3.27). Catalysed by anthranilate synthase component I: C5F50_06885; anthranilate synthase component II: C5F50_06890. Alternatively: Chorismate + L-Glutamine <=> Anthranilate + Pyruvate + L-Glutamate (R00986, EC 4.1.3.27). Catalysed by anthranilate synthase component I: C5F50_06885; anthranilate synthase component II: C5F50_06890.
2. Anthranilate => N-(5-Phospho-D-ribosyl)anthranilate. N-(5-Phospho-D-ribosyl)anthranilate + Diphosphate <=> Anthranilate + 5-Phospho-alpha-D-ribose 1-diphosphate (R01073, EC 2.4.2.18). Catalysed by anthranilate phosphoribosyltransferase: trpD (C5F50_06900).
3. N-(5-Phospho-D-ribosyl)anthranilate => 1-(2-Carboxyphenylamino)-1-deoxy-D-ribulose 5-phosphate. Reaction R03509. No gene is listed for this step.
4. 1-(2-Carboxyphenylamino)-1-deoxy-D-ribulose 5-phosphate => Indoleglycerol phosphate. 1-(2-Carboxyphenylamino)-1-deoxy-D-ribulose 5-phosphate <=> Indoleglycerol phosphate + CO2 + H2O (R03508, EC 4.1.1.48). Catalysed by indole-3-glycerol phosphate synthase: C5F50_06905.
5. Indoleglycerol phosphate => L-Tryptophan. L-Serine + Indoleglycerol phosphate <=> L-Tryptophan + D-Glyceraldehyde 3-phosphate + H2O (R02722, EC 4.2.1.20). Catalysed by tryptophan synthase alpha chain: C5F50_06915; tryptophan synthase beta chain: trpB (C5F50_06910).

[Reaction sequence 10 (genes listed for only part of it)]
1. D-Fructose 6-phosphate + D-Glyceraldehyde 3-phosphate <=> D-Erythrose 4-phosphate + D-Xylulose 5-phosphate (R01067, EC 2.2.1.1). Catalysed by transketolase: C5F50_01980, C5F50_01985.
2. D-Erythrose 4-phosphate + D-Fructose 6-phosphate <=> Sedoheptulose 7-phosphate + D-Glyceraldehyde 3-phosphate. Sedoheptulose 7-phosphate + D-Glyceraldehyde 3-phosphate <=> D-Erythrose 4-phosphate + D-Fructose 6-phosphate (R08575, EC 2.2.1.2). Catalysed by transaldolase: fsa (C5F50_01990).
3. Sedoheptulose 7-phosphate + D-Glyceraldehyde 3-phosphate <=> D-Ribose 5-phosphate + D-Xylulose 5-phosphate (R01641, EC 2.2.1.1). Catalysed by transketolase: C5F50_01980, C5F50_01985.
4. D-Xylulose 5-phosphate <=> D-Ribulose 5-phosphate. Reaction R01529. No gene is listed for this step.
5. D-Ribulose 5-phosphate <=> D-Ribose 5-phosphate. D-Ribose 5-phosphate <=> D-Ribulose 5-phosphate (R01056, EC 5.3.1.6). Catalysed by ribose 5-phosphate isomerase A: C5F50_01395.

[Reaction sequence 11 (genes listed for only part of it)]
1. L-Glutamate => LysW-L-glutamate. Reaction R10929. No gene is listed for this step.
2. LysW-L-glutamate => LysW-L-glutamyl 5-phosphate. LysW-L-glutamate + ATP <=> LysW-L-glutamyl 5-phosphate + ADP (R10930, EC 2.7.2.19). Catalysed by [amino group carrier protein]-L-2-aminoadipate/L-glutamate 6-kinase: argB.
3. LysW-L-glutamyl 5-phosphate => LysW-L-glutamate 5-semialdehyde. LysW-L-glutamyl 5-phosphate + NADPH + H+ <=> LysW-L-glutamate 5-semialdehyde + NADP+ + Orthophosphate (R10931, EC 1.2.1.106). Catalysed by [amino group carrier protein]-6-phospho-L-2-aminoadipate/5-phospho-L-glutamate reductase: C5F50_09710.
4. LysW-L-glutamate 5-semialdehyde => LysW-L-ornithine. LysW-L-glutamate 5-semialdehyde + L-Glutamate <=> LysW-L-ornithine + 2-Oxoglutarate (R10932, EC 2.6.1.-). Catalysed by [amino-group carrier protein]-gamma-(L-lysyl/L-ornithyl)-L-glutamate aminotransferase: C5F50_09720.
5. LysW-L-ornithine => L-Ornithine. LysW-L-ornithine + H2O <=> L-Ornithine + alpha-Aminoadipate carrier protein LysW (R10933, EC 3.5.1.132). Catalysed by [amino group carrier protein]-lysine/ornithine hydrolase: C5F50_09745.

[Reaction sequence 12 (genes listed for only part of it)]
1. Pyruvate => (R)-2-Methylmalate. Reaction R07399. No gene is listed for this step.
2. (R)-2-Methylmalate => 2-Methylmaleate. (R)-2-Methylmalate <=> 2-Methylmaleate + H2O (R03896, EC 4.2.1.35). Catalysed by 3-isopropylmalate/(R)-2-methylmalate dehydratase large subunit: C5F50_03070, leuC (C5F50_03080); 3-isopropylmalate/(R)-2-methylmalate dehydratase small subunit: leuD (C5F50_03075), leuD (C5F50_03085).
3. 2-Methylmaleate => D-erythro-3-Methylmalate. 2-Methylmaleate + H2O <=> D-erythro-3-Methylmalate (R03898, EC 4.2.1.35). Catalysed by 3-isopropylmalate/(R)-2-methylmalate dehydratase large subunit: C5F50_03070, leuC; 3-isopropylmalate/(R)-2-methylmalate dehydratase small subunit: leuD.
4. D-erythro-3-Methylmalate => 2-Oxobutanoate. 2-Oxobutanoate + CO2 + NADH + H+ <=> D-erythro-3-Methylmalate + NAD+ (R00994, EC 1.1.1.85). Catalysed by 3-isopropylmalate dehydrogenase: C5F50_08095.

[Reaction sequence 13 (genes listed for only part of it)]
1. 3-Phospho-D-glycerate <=> 3-Phosphonooxypyruvate. 3-Phospho-D-glycerate + NAD+ <=> 3-Phosphonooxypyruvate + NADH + H+ (R01513, EC 1.1.1.95). Catalysed by D-3-phosphoglycerate dehydrogenase / 2-oxoglutarate reductase: C5F50_09615.
2. 3-Phosphonooxypyruvate <=> O-Phospho-L-serine. Reaction R04173. No gene is listed for this step.
3. O-Phospho-L-serine => L-Serine. O-Phospho-L-serine + H2O <=> L-Serine + Orthophosphate (R00582, EC 3.1.3.3). Catalysed by phosphoserine phosphatase: serB (C5F50_04815).

[Further reactions]
* L-Homocysteine => L-Methionine. 5-Methyltetrahydrofolate + L-Homocysteine <=> Tetrahydrofolate + L-Methionine (R00946, EC 2.1.1.13). Catalysed by 5-methyltetrahydrofolate--homocysteine methyltransferase: C5F50_09665, C5F50_09670.
* L-Threonine => 2-Oxobutanoate. L-Threonine <=> 2-Oxobutanoate + Ammonia (R00996, EC 4.3.1.19). Catalysed by threonine dehydratase: C5F50_06340.
* L-Methionine => S-Adenosyl-L-methionine. Orthophosphate + Diphosphate + S-Adenosyl-L-methionine <=> ATP + L-Methionine + H2O (R00177, EC 2.5.1.6). Catalysed by S-adenosylmethionine synthetase: C5F50_00425, C5F50_09285.
* D-Fructose 1,6-bisphosphate <=> D-Glyceraldehyde 3-phosphate. D-Fructose 1,6-bisphosphate <=> Glycerone phosphate + D-Glyceraldehyde 3-phosphate (R01068, EC 4.1.2.13). Catalysed by fructose 1,6-bisphosphate aldolase/phosphatase: C5F50_07960; fructose-bisphosphate aldolase / 2-amino-3,7-dideoxy-D-threo-hept-6-ulosonate synthase: C5F50_04220.
* Prephenate => Phenylpyruvate. Prephenate <=> Phenylpyruvate + H2O + CO2 (R01373, EC 4.2.1.51). Catalysed by prephenate dehydratase: C5F50_11460.
* Phenylpyruvate => L-Phenylalanine. L-Phenylalanine + 2-Oxoglutarate <=> Phenylpyruvate + L-Glutamate (R00694, EC 2.6.1.1, 2.6.1.9). Catalysed by aspartate aminotransferase: C5F50_04185, C5F50_06425, C5F50_10600; histidinol-phosphate aminotransferase: hisC.
* Prephenate => 3-(4-Hydroxyphenyl)pyruvate. Prephenate + NAD+ <=> 3-(4-Hydroxyphenyl)pyruvate + CO2 + NADH + H+ (R01728, EC 1.3.1.12). Catalysed by prephenate dehydrogenase: C5F50_04180.
* 3-(4-Hydroxyphenyl)pyruvate => L-Tyrosine. L-Tyrosine + 2-Oxoglutarate <=> 3-(4-Hydroxyphenyl)pyruvate + L-Glutamate (R00734, EC 2.6.1.1, 2.6.1.9). Catalysed by aspartate aminotransferase: C5F50_04185, C5F50_06425, C5F50_10600; histidinol-phosphate aminotransferase: hisC.
* L-Arogenate => L-Phenylalanine. L-Arogenate <=> L-Phenylalanine + H2O + CO2 (R00691, EC 4.2.1.51). Catalysed by prephenate dehydratase: C5F50_11460.
* O-Acetyl-L-serine + Hydrogen sulfide => L-Cysteine. O-Acetyl-L-serine + Hydrogen sulfide <=> L-Cysteine + Acetate (R00897, EC 2.5.1.47). Catalysed by cysteine synthase: C5F50_11175.
* D-Ribose 5-phosphate => 5-Phospho-alpha-D-ribose 1-diphosphate. ATP + D-Ribose 5-phosphate <=> AMP + 5-Phospho-alpha-D-ribose 1-diphosphate (R01049, EC 2.7.6.1). Catalysed by ribose-phosphate pyrophosphokinase: C5F50_03380, C5F50_12505.
* 3-Methyl-2-oxobutanoic acid => alpha-Isopropylmalate. alpha-Isopropylmalate + CoA <=> Acetyl-CoA + 3-Methyl-2-oxobutanoic acid + H2O (R01213, EC 2.3.3.13). Catalysed by 2-isopropylmalate synthase: C5F50_08100.
* alpha-Isopropylmalate => (2R,3S)-3-Isopropylmalate. (2R,3S)-3-Isopropylmalate <=> alpha-Isopropylmalate (R10170, EC 4.2.1.33). Catalysed by 3-isopropylmalate/(R)-2-methylmalate dehydratase large subunit: C5F50_03070, leuC; 3-isopropylmalate/(R)-2-methylmalate dehydratase small subunit: leuD.
* (2R,3S)-3-Isopropylmalate => 4-Methyl-2-oxopentanoate. (2R,3S)-3-Isopropylmalate + NAD+ <=> 4-Methyl-2-oxopentanoate + CO2 + NADH + H+ (R10052, EC 1.1.1.85). Catalysed by 3-isopropylmalate dehydrogenase: C5F50_08095.
* L-Aspartate <=> Oxaloacetate. L-Aspartate + 2-Oxoglutarate <=> Oxaloacetate + L-Glutamate (R00355, EC 2.6.1.1). Catalysed by aspartate aminotransferase: C5F50_04185, C5F50_06425, C5F50_10600.
* L-Aspartate => L-Asparagine. ATP + L-Aspartate + L-Glutamine + H2O <=> AMP + Diphosphate + L-Asparagine + L-Glutamate (R00578, EC 6.3.5.4). Catalysed by asparagine synthase (glutamine-hydrolysing): C5F50_00650, C5F50_07335, C5F50_10890.
* L-Glutamate => L-Glutamine. ATP + L-Glutamate + Ammonia <=> ADP + Orthophosphate + L-Glutamine (R00253, EC 6.3.1.2). Catalysed by glutamine synthetase: glnA (C5F50_10025), glnA (C5F50_12590).
* Glycine <=> L-Serine. 5,10-Methylenetetrahydrofolate + Glycine + H2O <=> Tetrahydrofolate + L-Serine (R00945, EC 2.1.2.1). Catalysed by glycine hydroxymethyltransferase: C5F50_12605.
* L-Serine => Pyruvate. L-Serine <=> Pyruvate + Ammonia (R00220, EC 4.3.1.19). Catalysed by threonine dehydratase: C5F50_06340.
* 2-Oxoglutarate <=> L-Glutamate. L-Alanine + 2-Oxoglutarate <=> Pyruvate + L-Glutamate (R00258, EC 2.6.1.2). Catalysed by alanine-synthesizing transaminase: C5F50_01005.
* O-Phospho-L-serine => L-Cysteine. O-Phospho-L-serine + Hydrogen sulfide <=> L-Cysteine + Orthophosphate (R07274, EC 2.5.1.47). Catalysed by cysteine synthase: C5F50_11175.
* O-Acetyl-L-serine => S-Sulfo-L-cysteine. O-Acetyl-L-serine + Thiosulfate <=> S-Sulfo-L-cysteine + Acetate (R03132, EC 2.5.1.144). Catalysed by S-sulfo-L-cysteine synthase (O-acetyl-L-serine-dependent): C5F50_04835.
* L-Histidinol => L-Histidine. L-Histidinol + 2 NAD+ + H2O <=> L-Histidine + 2 NADH + 2 H+ (R01158, EC 1.1.1.23). Catalysed by histidinol dehydrogenase: hisD.
* L-Leucine <=> 4-Methyl-2-oxopentanoate. L-Leucine + 2-Oxoglutarate <=> 4-Methyl-2-oxopentanoate + L-Glutamate (R01090, EC 2.6.1.42). Catalysed by branched-chain amino acid aminotransferase: C5F50_01225, C5F50_01605.

The pathway described above: Biosynthesis of amino acids - Nitrosopumilus ureiphilus
KEGG pathway nue01230
Class: Pathway map

This map presents a modular architecture of the biosynthesis pathways of twenty amino acids, which may be viewed as consisting of the core part and its extensions. The core part is the KEGG module for conversion of three-carbon compounds from glyceraldehyde-3P to pyruvate, together with the pathways around serine and glycine. This KEGG module is the most conserved one in the KEGG MODULE database and is found in almost all the completely sequenced genomes. The extensions are the pathways containing the reaction modules RM001, RM033, RM032, and RM002 for biosynthesis of branched-chain amino acids (left) and basic amino acids (bottom), and the pathways for biosynthesis of histidine and aromatic amino acids (top right). It is interesting to note that the so-called essential amino acids that cannot be synthesized in human and other organisms generally appear in these extensions. Furthermore, the bottom extension of basic amino acids appears to be most divergent containing multiple pathways for lysine biosynthesis and multiple gene sets for arginine biosynthesis.

[Modules complete in this genome]
* Valine/isoleucine biosynthesis, pyruvate => valine / 2-oxobutanoate => isoleucine (M00019)
* Lysine biosynthesis, mediated by LysW, 2-aminoadipate => lysine (M00031)
* Citrate cycle, first carbon oxidation, oxaloacetate => 2-oxoglutarate (M00010)
* PRPP biosynthesis, ribose-5P => PRPP (M00005)
* Threonine biosynthesis, aspartate => homoserine => threonine (M00018)
* Isoleucine biosynthesis, threonine => 2-oxobutanoate => isoleucine (M00570)
* Leucine biosynthesis, 2-oxoisovalerate => 2-oxoisocaproate (M00432)
* Arginine biosynthesis, ornithine => arginine (M00844)
